One subsystem of AGORA2 Ureaplasma parvum serovar 3 str ATCC 700970, a genome-scale metabolic model of Ureaplasma parvum serovar 3 str ATCC 700970, version 2.01: 3 reactions and 4 genes.

1. Propanoyl-CoA:acetyl-CoA C-acyltransferase
   choloyl-CoA(4-) + Propanoyl-CoA <=> 3alpha,7alpha,12alpha-trihydroxy-24-oxo-5beta-cholestan-26-oyl-CoA(4-) + Coenzyme A  (cytosol)
   Genes: WP_006688688.1

2. Phosphate acetyltransferase, EC 2.3.1.8
   hydrogenphosphate + Propanoyl-CoA => Coenzyme A + Propanoyl phosphate  (cytosol)
   Genes: UU_RS00350

3. Propionate kinase, EC 2.7.2.1
   ADP + Propanoyl phosphate <=> ATP + Propionate  (cytosol)
   Genes: WP_006688690.1 or UU_RS02520

Genes: WP_006688690.1, UU_RS02520, WP_006688688.1, UU_RS00350

Subsystem: Propanoate metabolism